One subsystem of AGORA2 Escherichia coli MP021552 7, a genome-scale metabolic model of Escherichia coli MP021552 7, version 2.01: 4 reactions and 7 genes.

1. Diphosphomevalonate Decarboxylase, Cytosol
   (R)-5-Diphosphomevalonate + ATP -> ADP + CO2 + Isopentenyl diphosphate + phosphate  (cytosol)
   Genes: WP_000137662.1

2. Isopentenyl-Diphosphate D-Isomerase, EC 5.3.3.2
   Isopentenyl diphosphate <-> Dimethylallyl diphosphate  (cytosol)
   Genes: ECMP0215527_RS19405 or WP_001192804.1

3. (2E,6E)-farnesyl-diphosphate diphosphate-lyase(alpha-farnesene-forming)
   Farnesyl diphosphate <-> alpha-Farnesene + Diphosphate  (cytosol)
   Genes: WP_000918470.1 or ECMP0215527_RS16615

4. Mevalonate Kinase (ATP) Cytosol
   ATP + (R)-mevalonate -> (R)-5-phosphonatomevalonate(3-) + ADP + H+  (cytosol)
   Genes: ECMP0215527_RS16720 or WP_001219312.1

Genes: WP_000137662.1, WP_000918470.1, ECMP0215527_RS16615, ECMP0215527_RS19405, WP_001192804.1, ECMP0215527_RS16720, WP_001219312.1

Subsystem: Squalene and cholesterol synthesis